Transport reactions in Homo sapiens (part 4 of 9)
Subsystem of model_modified (SysBioChalmers/EnzymeConstrained_humanModels), a genome-scale metabolic model of Homo sapiens. It holds 1813 reactions and 329 genes.

- chloride [extracellular] + histidine [extracellular] + 2 Na+ [extracellular] → chloride [cytosol] + histidine [cytosol] + 2 Na+ [cytosol]. HMR 9593, encoded by SLC6A9 or SLC6A14.
- alanine [extracellular] + histidine [cytosol] + Na+ [extracellular] → alanine [cytosol] + histidine [extracellular] + Na+ [cytosol]. HMR_5835, encoded by SLC7A6. PMID 14770309, 14770310.
- arginine [cytosol] + histidine [extracellular] + Na+ [extracellular] → arginine [extracellular] + histidine [cytosol] + Na+ [cytosol]. Transport of L-Histidine by Y+Lat1 Or Y+Lat2 Transporters, encoded by (SLC7A6 and SLC3A2) or (SLC7A7 and SLC3A2). PMID 11546643, 18195088.
- glutamine [extracellular] + histidine [cytosol] + Na+ [extracellular] → glutamine [cytosol] + histidine [extracellular] + Na+ [cytosol]. HMR_5840, encoded by SLC7A6. PMID 14770309, 14770310.
- arginine [cytosol] + H+ [extracellular] + histidine [extracellular] → arginine [extracellular] + H+ [cytosol] + histidine [cytosol]. Transport of Histidine by Y+Lat1 Or Y+Lat2 with Symporter of H, encoded by (SLC7A6 and SLC3A2) or (SLC7A7 and SLC3A2). PMID 11546643, 18195088.
- histidine [cytosol] + Na+ [extracellular] + serine [extracellular] → histidine [extracellular] + Na+ [cytosol] + serine [cytosol]. HMR_5845, encoded by SLC7A6. PMID 14770309, 14770310.
- serine [cytosol] + tyrosine [extracellular] ⇌ serine [extracellular] + tyrosine [cytosol]. HMR_5503, encoded by SLC7A5. PMID 14770309, 14770310.
- serine [cytosol] + valine [extracellular] ⇌ serine [extracellular] + valine [cytosol]. HMR_5508, encoded by SLC7A5. PMID 14770309, 14770310.
- serine [cytosol] + threonine [extracellular] ⇌ serine [extracellular] + threonine [cytosol]. HMR_5509, encoded by SLC7A5. PMID 14770309, 14770310.
- Na+ [extracellular] + serine [extracellular] + tryptophan [cytosol] → Na+ [cytosol] + serine [cytosol] + tryptophan [extracellular]. HMR_5636, encoded by SLC7A6 or SLC7A5. PMID 14770309, 14770310.
- Na+ [extracellular] + serine [cytosol] + tryptophan [extracellular] → Na+ [cytosol] + serine [extracellular] + tryptophan [cytosol]. HMR_5665, encoded by SLC7A6 or SLC7A5. PMID 14770309, 14770310.
- Na+ [extracellular] + serine [extracellular] + tyrosine [cytosol] → Na+ [cytosol] + serine [cytosol] + tyrosine [extracellular]. HMR_5638, encoded by SLC7A6 or SLC7A5. PMID 14770309, 14770310.
- Na+ [extracellular] + serine [cytosol] + tyrosine [extracellular] → Na+ [cytosol] + serine [extracellular] + tyrosine [cytosol]. HMR_5695, encoded by SLC7A6. PMID 14770309, 14770310.
- Na+ [extracellular] + proline [cytosol] + serine [extracellular] → Na+ [cytosol] + proline [extracellular] + serine [cytosol]. HMR_5641, encoded by SLC7A6 or SLC7A5. PMID 14770309, 14770310.
- proline [cytosol] + tryptophan [extracellular] ⇌ proline [extracellular] + tryptophan [cytosol]. HMR_5527, encoded by SLC7A5 or ABCA1. PMID 14770309, 14770310.
- proline [cytosol] + tyrosine [extracellular] ⇌ proline [extracellular] + tyrosine [cytosol]. HMR_5544, encoded by SLC7A5. PMID 14770309, 14770310.
- proline [cytosol] + valine [extracellular] ⇌ proline [extracellular] + valine [cytosol]. HMR_5564, encoded by SLC7A5. PMID 14770309, 14770310.
- proline [cytosol] + threonine [extracellular] ⇌ proline [extracellular] + threonine [cytosol]. HMR_5565, encoded by SLC7A5. PMID 14770309, 14770310.
- Na+ [extracellular] + proline [extracellular] + serine [cytosol] → Na+ [cytosol] + proline [cytosol] + serine [extracellular]. HMR_5740, encoded by SLC7A6. PMID 14770309, 14770310.
- methionine [extracellular] + Na+ [extracellular] + proline [cytosol] → methionine [cytosol] + Na+ [cytosol] + proline [extracellular]. HMR_5656, encoded by SLC7A6 or SLC7A5. PMID 14770309, 14770310.
- methionine [cytosol] + Na+ [extracellular] + proline [extracellular] → methionine [extracellular] + Na+ [cytosol] + proline [cytosol]. HMR_5741, encoded by SLC7A6. PMID 14770309, 14770310.
- methionine [extracellular] + Na+ [extracellular] + valine [cytosol] → methionine [cytosol] + Na+ [cytosol] + valine [extracellular]. HMR_5658, encoded by SLC7A6 or SLC7A5. PMID 14770309, 14770310.
- methionine [cytosol] + Na+ [extracellular] + valine [extracellular] → methionine [extracellular] + Na+ [cytosol] + valine [cytosol]. HMR_5771, encoded by SLC7A6. PMID 14770309, 14770310.
- methionine [extracellular] + Na+ [extracellular] + threonine [cytosol] → methionine [cytosol] + Na+ [cytosol] + threonine [extracellular]. HMR_5659, encoded by SLC7A6 or SLC7A5. PMID 14770309, 14770310.
- methionine [cytosol] + Na+ [extracellular] + threonine [extracellular] → methionine [extracellular] + Na+ [cytosol] + threonine [cytosol]. HMR_5786, encoded by SLC7A6. PMID 14770309, 14770310.
- lysine [cytosol] + methionine [extracellular] + Na+ [extracellular] → lysine [extracellular] + methionine [cytosol] + Na+ [cytosol]. HMR_5847, encoded by SLC7A6. PMID 14770309, 14770310.
- arginine [cytosol] + methionine [extracellular] + Na+ [extracellular] → arginine [extracellular] + methionine [cytosol] + Na+ [cytosol]. HMR_5848, encoded by SLC7A6. PMID 14770309, 14770310.
- methionine [extracellular] + Na+ [extracellular] + ornithine [cytosol] → methionine [cytosol] + Na+ [cytosol] + ornithine [extracellular]. HMR_5849, encoded by SLC7A6. PMID 14770309, 14770310.
- histidine [cytosol] + methionine [extracellular] + Na+ [extracellular] → histidine [extracellular] + methionine [cytosol] + Na+ [cytosol]. HMR_5850, encoded by SLC7A6. PMID 14770309, 14770310.
- citrulline [cytosol] + methionine [extracellular] + Na+ [extracellular] → citrulline [extracellular] + methionine [cytosol] + Na+ [cytosol]. HMR_5851, encoded by SLC7A6. PMID 14770309, 14770310.
- chloride [extracellular] + methionine [extracellular] + 2 Na+ [extracellular] → chloride [cytosol] + methionine [cytosol] + 2 Na+ [cytosol]. HMR_9597, encoded by SLC6A9 or SLC6A14.
- arginine [cytosol] + H+ [extracellular] + methionine [extracellular] → arginine [extracellular] + H+ [cytosol] + methionine [cytosol]. Transport of Methionine by Y+Lat1 Or Y+Lat2 with Symporter of H, encoded by (SLC7A6 and SLC3A2) or (SLC7A7 and SLC3A2). PMID 11546643, 18195088.
- threonine [cytosol] + tryptophan [extracellular] ⇌ threonine [extracellular] + tryptophan [cytosol]. HMR_5530, encoded by SLC7A5 or ABCA1. PMID 14770309, 14770310.
- threonine [extracellular] → threonine [cytosol]. HMR_5091, encoded by SLC7A5 or SLC36A1 or SLC7A1 or SLC43A1 or SLC7A7 or SLC43A2. PMID 12930836, 16288981, 911815, 10049700, 10574970, 11389679, 11557028, 11564694, 12824232, 14574404.
- threonine [cytosol] + tyrosine [extracellular] ⇌ threonine [extracellular] + tyrosine [cytosol]. HMR_5547, encoded by SLC7A5. PMID 14770309, 14770310.
- Na+ [extracellular] + threonine [extracellular] → Na+ [cytosol] + threonine [cytosol]. HMR_5326, encoded by SLC38A1 or SLC38A2 or SLC6A14. PMID 12845534, 10823827, 11452978, 15632147.
- threonine [cytosol] + valine [extracellular] ⇌ threonine [extracellular] + valine [cytosol]. HMR_5572, encoded by SLC7A5. PMID 14770309, 14770310.
- Na+ [extracellular] + serine [cytosol] + threonine [extracellular] → Na+ [cytosol] + serine [extracellular] + threonine [cytosol]. HMR_5785, encoded by SLC7A6 or SLC1A5 or SLC1A4. PMID 14770309, 14770310.
- Na+ [extracellular] + serine [extracellular] + valine [cytosol] → Na+ [cytosol] + serine [cytosol] + valine [extracellular]. HMR_5643, encoded by SLC7A6 or SLC7A5. PMID 14770309, 14770310.
- Na+ [extracellular] + serine [cytosol] + valine [extracellular] → Na+ [cytosol] + serine [extracellular] + valine [cytosol]. HMR_5770, encoded by SLC7A6. PMID 14770309, 14770310.
- Na+ [extracellular] + serine [extracellular] + threonine [cytosol] → Na+ [cytosol] + serine [cytosol] + threonine [extracellular]. HMR_5644, encoded by SLC7A6 or SLC1A5 or SLC1A4. PMID 14770309, 14770310.
- Na+ [extracellular] + threonine [extracellular] + tryptophan [cytosol] → Na+ [cytosol] + threonine [cytosol] + tryptophan [extracellular]. HMR_5787, encoded by SLC7A6. PMID 14770309, 14770310.
- Na+ [extracellular] + threonine [cytosol] + tryptophan [extracellular] → Na+ [cytosol] + threonine [extracellular] + tryptophan [cytosol]. HMR_5674, encoded by SLC7A6 or SLC7A5. PMID 14770309, 14770310.
- Na+ [extracellular] + phenylalanine [cytosol] + threonine [extracellular] → Na+ [cytosol] + phenylalanine [extracellular] + threonine [cytosol]. HMR_5788, encoded by SLC7A6. PMID 14770309, 14770310.
- Na+ [extracellular] + phenylalanine [extracellular] + tryptophan [cytosol] → Na+ [cytosol] + phenylalanine [cytosol] + tryptophan [extracellular]. HMR_5682, encoded by SLC7A6. PMID 14770309, 14770310.
- Na+ [extracellular] + phenylalanine [cytosol] + tryptophan [extracellular] → Na+ [cytosol] + phenylalanine [extracellular] + tryptophan [cytosol]. HMR_5667, encoded by SLC7A6 or SLC7A5. PMID 14770309, 14770310.
- Na+ [extracellular] + phenylalanine [extracellular] + tyrosine [cytosol] → Na+ [cytosol] + phenylalanine [cytosol] + tyrosine [extracellular]. HMR_5683, encoded by SLC7A6. PMID 14770309, 14770310.
- Na+ [extracellular] + phenylalanine [cytosol] + tyrosine [extracellular] → Na+ [cytosol] + phenylalanine [extracellular] + tyrosine [cytosol]. HMR_5698, encoded by SLC7A6. PMID 14770309, 14770310.
- Na+ [extracellular] + phenylalanine [extracellular] + proline [cytosol] → Na+ [cytosol] + phenylalanine [cytosol] + proline [extracellular]. HMR_5686, encoded by SLC7A6. PMID 14770309, 14770310.
- Na+ [extracellular] + phenylalanine [cytosol] + proline [extracellular] → Na+ [cytosol] + phenylalanine [extracellular] + proline [cytosol]. HMR_5743, encoded by SLC7A6. PMID 14770309, 14770310.
- Na+ [extracellular] + phenylalanine [extracellular] + valine [cytosol] → Na+ [cytosol] + phenylalanine [cytosol] + valine [extracellular]. HMR_5688, encoded by SLC7A6. PMID 14770309, 14770310.
- Na+ [extracellular] + phenylalanine [cytosol] + valine [extracellular] → Na+ [cytosol] + phenylalanine [extracellular] + valine [cytosol]. HMR_5773, encoded by SLC7A6. PMID 14770309, 14770310.
- Na+ [extracellular] + phenylalanine [extracellular] + threonine [cytosol] → Na+ [cytosol] + phenylalanine [cytosol] + threonine [extracellular]. HMR_5689, encoded by SLC7A6. PMID 14770309, 14770310.
- Na+ [extracellular] + threonine [extracellular] + tyrosine [cytosol] → Na+ [cytosol] + threonine [cytosol] + tyrosine [extracellular]. HMR_5789, encoded by SLC7A6. PMID 14770309, 14770310.
- Na+ [extracellular] + threonine [cytosol] + tyrosine [extracellular] → Na+ [cytosol] + threonine [extracellular] + tyrosine [cytosol]. HMR_5704, encoded by SLC7A6. PMID 14770309, 14770310.
- Na+ [extracellular] + proline [cytosol] + threonine [extracellular] → Na+ [cytosol] + proline [extracellular] + threonine [cytosol]. HMR_5792, encoded by SLC7A6. PMID 14770309, 14770310.
- Na+ [extracellular] + proline [extracellular] + tryptophan [cytosol] → Na+ [cytosol] + proline [cytosol] + tryptophan [extracellular]. HMR_5742, encoded by SLC7A6. PMID 14770309, 14770310.
- Na+ [extracellular] + proline [cytosol] + tryptophan [extracellular] → Na+ [cytosol] + proline [extracellular] + tryptophan [cytosol]. HMR_5671, encoded by SLC7A6 or SLC7A5. PMID 14770309, 14770310.
- Na+ [extracellular] + proline [extracellular] + tyrosine [cytosol] → Na+ [cytosol] + proline [cytosol] + tyrosine [extracellular]. HMR_5744, encoded by SLC7A6. PMID 14770309, 14770310.
- Na+ [extracellular] + proline [cytosol] + tyrosine [extracellular] → Na+ [cytosol] + proline [extracellular] + tyrosine [cytosol]. HMR_5701, encoded by SLC7A6. PMID 14770309, 14770310.
- Na+ [extracellular] + proline [extracellular] + valine [cytosol] → Na+ [cytosol] + proline [cytosol] + valine [extracellular]. HMR_5748, encoded by SLC7A6. PMID 14770309, 14770310.
- Na+ [extracellular] + proline [cytosol] + valine [extracellular] → Na+ [cytosol] + proline [extracellular] + valine [cytosol]. HMR_5777, encoded by SLC7A6. PMID 14770309, 14770310.
- Na+ [extracellular] + proline [extracellular] + threonine [cytosol] → Na+ [cytosol] + proline [cytosol] + threonine [extracellular]. HMR_5749, encoded by SLC7A6. PMID 14770309, 14770310.
- H+ [lysosome] + proline [lysosome] ⇌ H+ [cytosol] + proline [cytosol]. Transport of L-Proline   via Proton Symport, Reversible, Lysosomal (EC 1.14.11.2), encoded by SLC36A1. PMID 11390972, 11959859.
- aspartate [extracellular] + Na+ [extracellular] + proline [cytosol] → aspartate [cytosol] + Na+ [cytosol] + proline [extracellular]. Aspartate Intake by System Asct-1 Transporter, encoded by SLC1A4. PMID 14502423, 11824937.
- 3-sulfinoalanine [cytosol] + aspartate [mitochondria] ⇌ 3-sulfinoalanine [mitochondria] + aspartate [cytosol]. HMR_3863, encoded by SLC25A13 or SLC25A12.
- 3-sulfinoalanine [mitochondria] + glutamate [cytosol] + H+ [inner mitochondria] → 3-sulfinoalanine [cytosol] + glutamate [mitochondria] + H+ [mitochondria]. HMR 3864, encoded by SLC25A13 or SLC25A12.
- lysine [cytosol] + Na+ [extracellular] + proline [extracellular] → lysine [extracellular] + Na+ [cytosol] + proline [cytosol]. HMR_5877, encoded by SLC7A6. PMID 14770309, 14770310.
- glutamate [extracellular] + Na+ [extracellular] + proline [cytosol] → glutamate [cytosol] + Na+ [cytosol] + proline [extracellular]. Glutamate Intake by System Asct-1 Transporter, encoded by SLC1A4. PMID 14502423, 11824937.
- cystine [extracellular] + glutamate [cytosol] → cystine [cytosol] + glutamate [extracellular]. HMR_4931, encoded by SLC7A11 and SLC3A2. PMID 14770309, 14770310.
- glutamate [extracellular] + H+ [extracellular] + K+ [cytosol] + 3 Na+ [extracellular] → glutamate [cytosol] + H+ [cytosol] + K+ [extracellular] + 3 Na+ [cytosol]. HMR_4932, encoded by SLC1A3 or SLC1A1. PMID 14530974.
- aspartate [mitochondria] + glutamate [cytosol] + H+ [inner mitochondria] → aspartate [cytosol] + glutamate [mitochondria] + H+ [mitochondria]. HMR_3825, encoded by SLC25A13 or SLC25A12. PMID 14598172, 18406340.
- glutamate [cytosol] + H+ [cytosol] → glutamate [mitochondria] + H+ [mitochondria]. HMR_5122, encoded by SLC25A22. PMID 14598172, 8132483.
- glutamate [extracellular] + Na+ [extracellular] → glutamate [cytosol] + Na+ [cytosol]. HMR_5330, encoded by SLC1A3 or SLC1A1 or SLC25A20. PMID 10823827.
- arginine [cytosol] + Na+ [extracellular] + proline [extracellular] → arginine [extracellular] + Na+ [cytosol] + proline [cytosol]. HMR_5878, encoded by SLC7A6. PMID 14770309, 14770310.
- Na+ [extracellular] + ornithine [cytosol] + proline [extracellular] → Na+ [cytosol] + ornithine [extracellular] + proline [cytosol]. HMR_5879, encoded by SLC7A6. PMID 14770309, 14770310.
- histidine [cytosol] + Na+ [extracellular] + proline [extracellular] → histidine [extracellular] + Na+ [cytosol] + proline [cytosol]. HMR_5880, encoded by SLC7A6. PMID 14770309, 14770310.
- citrulline [cytosol] + Na+ [extracellular] + proline [extracellular] → citrulline [extracellular] + Na+ [cytosol] + proline [cytosol]. HMR_5881, encoded by SLC7A6. PMID 14770309, 14770310.
- H+ [extracellular] + proline [extracellular] → H+ [cytosol] + proline [cytosol]. HMR_6373, encoded by SLC36A1 or SLC36A4. PMID 12748860.
- Na+ [extracellular] + threonine [extracellular] + valine [cytosol] → Na+ [cytosol] + threonine [cytosol] + valine [extracellular]. HMR_5794, encoded by SLC7A6. PMID 14770309, 14770310.
- Na+ [extracellular] + threonine [cytosol] + valine [extracellular] → Na+ [cytosol] + threonine [extracellular] + valine [cytosol]. HMR_5779, encoded by SLC7A6. PMID 14770309, 14770310.
- lysine [cytosol] + Na+ [extracellular] + threonine [extracellular] → lysine [extracellular] + Na+ [cytosol] + threonine [cytosol]. HMR_5892, encoded by SLC7A6. PMID 14770309, 14770310.
- arginine [cytosol] + Na+ [extracellular] + threonine [extracellular] → arginine [extracellular] + Na+ [cytosol] + threonine [cytosol]. HMR_5893, encoded by SLC7A6. PMID 14770309, 14770310.
- Na+ [extracellular] + ornithine [cytosol] + threonine [extracellular] → Na+ [cytosol] + ornithine [extracellular] + threonine [cytosol]. HMR_5894, encoded by SLC7A6. PMID 14770309, 14770310.
- histidine [cytosol] + Na+ [extracellular] + threonine [extracellular] → histidine [extracellular] + Na+ [cytosol] + threonine [cytosol]. HMR_5895, encoded by SLC7A6. PMID 14770309, 14770310.
- citrulline [cytosol] + Na+ [extracellular] + threonine [extracellular] → citrulline [extracellular] + Na+ [cytosol] + threonine [cytosol]. HMR_5896, encoded by SLC7A6. PMID 14770309, 14770310.
- valine [cytosol] ⇌ valine [extracellular]. HMR_5089, encoded by SLC7A5 or SLC36A1 or SLC7A1 or SLC43A1 or SLC7A7 or SLC43A2. PMID 12930836, 16288981, 911815, 10049700, 10574970, 11389679, 11557028, 11564694, 12824232, 14574404.
- tryptophan [cytosol] + valine [extracellular] ⇌ tryptophan [extracellular] + valine [cytosol]. HMR_5529, encoded by SLC7A5 or ABCA1. PMID 14770309, 14770310.
- tryptophan [cytosol] ⇌ tryptophan [extracellular]. HMR_5080, encoded by SLC7A5 or SLC36A1 or SLC7A1 or SLC43A1 or SLC7A7 or SLC43A2. PMID 12930836, 16288981, 911815, 10049700, 10574970, 11389679, 11557028, 11564694, 12824232, 14574404.
- tryptophan [cytosol] + tyrosine [extracellular] ⇌ tryptophan [extracellular] + tyrosine [cytosol]. HMR_5524, encoded by SLC7A5. PMID 14770309, 14770310.
- Na+ [extracellular] + tryptophan [extracellular] + tyrosine [cytosol] → Na+ [cytosol] + tryptophan [cytosol] + tyrosine [extracellular]. HMR_5668, encoded by SLC7A6 or SLC7A5. PMID 14770309, 14770310.
- Na+ [extracellular] + tryptophan [cytosol] + tyrosine [extracellular] → Na+ [cytosol] + tryptophan [extracellular] + tyrosine [cytosol]. HMR_5697, encoded by SLC7A6. PMID 14770309, 14770310.
- Na+ [extracellular] + tryptophan [extracellular] + valine [cytosol] → Na+ [cytosol] + tryptophan [cytosol] + valine [extracellular]. HMR_5673, encoded by SLC7A6 or SLC7A5. PMID 14770309, 14770310.
- Na+ [extracellular] + tryptophan [cytosol] + valine [extracellular] → Na+ [cytosol] + tryptophan [extracellular] + valine [cytosol]. HMR_5772, encoded by SLC7A6. PMID 14770309, 14770310.
- lysine [cytosol] + Na+ [extracellular] + tryptophan [extracellular] → lysine [extracellular] + Na+ [cytosol] + tryptophan [cytosol]. HMR_5852, encoded by SLC7A6. PMID 14770309, 14770310.
- tryptophan [cytosol] + 3-hydroxy-L-kynurenine [extracellular] ⇌ 3-hydroxy-L-kynurenine [cytosol] + tryptophan [extracellular]. Transport of 3-Hydroxy-L-Kynurenine, encoded by SLC7A5.
- arginine [cytosol] + Na+ [extracellular] + tryptophan [extracellular] → arginine [extracellular] + Na+ [cytosol] + tryptophan [cytosol]. HMR_5853, encoded by SLC7A6. PMID 14770309, 14770310.
- Na+ [extracellular] + ornithine [cytosol] + tryptophan [extracellular] → Na+ [cytosol] + ornithine [extracellular] + tryptophan [cytosol]. HMR_5854, encoded by SLC7A6. PMID 14770309, 14770310.
- histidine [cytosol] + Na+ [extracellular] + tryptophan [extracellular] → histidine [extracellular] + Na+ [cytosol] + tryptophan [cytosol]. HMR_5855, encoded by SLC7A6. PMID 14770309, 14770310.
- citrulline [cytosol] + Na+ [extracellular] + tryptophan [extracellular] → citrulline [extracellular] + Na+ [cytosol] + tryptophan [cytosol]. HMR_5856, encoded by SLC7A6. PMID 14770309, 14770310.
- tyrosine [cytosol] + valine [extracellular] ⇌ tyrosine [extracellular] + valine [cytosol]. HMR_5546, encoded by SLC7A5. PMID 14770309, 14770310.
- tyrosine [cytosol] ⇌ tyrosine [extracellular]. HMR_5074, encoded by SLC7A5 or SLC36A1 or SLC7A1 or SLC43A1 or SLC7A7 or SLC43A2. PMID 12930836, 16288981, 911815, 10049700, 10574970, 11389679, 11557028, 11564694, 12824232, 14574404.
- Na+ [extracellular] + tyrosine [extracellular] + valine [cytosol] → Na+ [cytosol] + tyrosine [cytosol] + valine [extracellular]. HMR_5703, encoded by SLC7A6. PMID 14770309, 14770310.
- Na+ [extracellular] + tyrosine [cytosol] + valine [extracellular] → Na+ [cytosol] + tyrosine [extracellular] + valine [cytosol]. HMR_5774, encoded by SLC7A6. PMID 14770309, 14770310.
- lysine [cytosol] + Na+ [extracellular] + tyrosine [extracellular] → lysine [extracellular] + Na+ [cytosol] + tyrosine [cytosol]. HMR_5862, encoded by SLC7A6. PMID 14770309, 14770310.
- arginine [cytosol] + Na+ [extracellular] + tyrosine [extracellular] → arginine [extracellular] + Na+ [cytosol] + tyrosine [cytosol]. HMR_5863, encoded by SLC7A6. PMID 14770309, 14770310.
- Na+ [extracellular] + ornithine [cytosol] + tyrosine [extracellular] → Na+ [cytosol] + ornithine [extracellular] + tyrosine [cytosol]. HMR_5864, encoded by SLC7A6. PMID 14770309, 14770310.
- histidine [cytosol] + Na+ [extracellular] + tyrosine [extracellular] → histidine [extracellular] + Na+ [cytosol] + tyrosine [cytosol]. HMR_5865, encoded by SLC7A6. PMID 14770309, 14770310.
- citrulline [cytosol] + Na+ [extracellular] + tyrosine [extracellular] → citrulline [extracellular] + Na+ [cytosol] + tyrosine [cytosol]. HMR_5866, encoded by SLC7A6. PMID 14770309, 14770310.
- lysine [cytosol] + Na+ [extracellular] + valine [extracellular] → lysine [extracellular] + Na+ [cytosol] + valine [cytosol]. HMR_5887, encoded by SLC7A6. PMID 14770309, 14770310.
- arginine [cytosol] + Na+ [extracellular] + valine [extracellular] → arginine [extracellular] + Na+ [cytosol] + valine [cytosol]. HMR_5888, encoded by SLC7A6. PMID 14770309, 14770310.
- Na+ [extracellular] + ornithine [cytosol] + valine [extracellular] → Na+ [cytosol] + ornithine [extracellular] + valine [cytosol]. HMR_5889, encoded by SLC7A6. PMID 14770309, 14770310.
- histidine [cytosol] + Na+ [extracellular] + valine [extracellular] → histidine [extracellular] + Na+ [cytosol] + valine [cytosol]. HMR_5890, encoded by SLC7A6. PMID 14770309, 14770310.
- citrulline [cytosol] + Na+ [extracellular] + valine [extracellular] → citrulline [extracellular] + Na+ [cytosol] + valine [cytosol]. HMR_5891, encoded by SLC7A6. PMID 14770309, 14770310.
- chloride [extracellular] + 2 Na+ [extracellular] + valine [extracellular] → chloride [cytosol] + 2 Na+ [cytosol] + valine [cytosol]. HMR_9598, encoded by SLC6A9 or SLC6A14.
- lysine [cytosol] + Na+ [extracellular] + phenylalanine [extracellular] → lysine [extracellular] + Na+ [cytosol] + phenylalanine [cytosol]. HMR_5857, encoded by SLC7A6. PMID 14770309, 14770310.
- arginine [cytosol] + Na+ [extracellular] + phenylalanine [extracellular] → arginine [extracellular] + Na+ [cytosol] + phenylalanine [cytosol]. HMR_5858, encoded by SLC7A6. PMID 14770309, 14770310.
- Na+ [extracellular] + ornithine [cytosol] + phenylalanine [extracellular] → Na+ [cytosol] + ornithine [extracellular] + phenylalanine [cytosol]. HMR_5859, encoded by SLC7A6. PMID 14770309, 14770310.
- histidine [cytosol] + Na+ [extracellular] + phenylalanine [extracellular] → histidine [extracellular] + Na+ [cytosol] + phenylalanine [cytosol]. HMR_5860, encoded by SLC7A6. PMID 14770309, 14770310.
- citrulline [cytosol] + Na+ [extracellular] + phenylalanine [extracellular] → citrulline [extracellular] + Na+ [cytosol] + phenylalanine [cytosol]. HMR_5861, encoded by SLC7A6. PMID 14770309, 14770310.
- arginine [cytosol] + H+ [extracellular] + phenylalanine [extracellular] → arginine [extracellular] + H+ [cytosol] + phenylalanine [cytosol]. Transport of Phenylalanine by Y+Lat1 Or Y+Lat2 with Symport of H, encoded by (SLC7A6 and SLC3A2) or (SLC7A7 and SLC3A2). PMID 11546643, 18195088.
- arginine [cytosol] + Na+ [extracellular] + serine [extracellular] → arginine [extracellular] + Na+ [cytosol] + serine [cytosol]. HMR_5843, encoded by SLC7A6. PMID 14770309, 14770310.
- Na+ [extracellular] + ornithine [cytosol] + serine [extracellular] → Na+ [cytosol] + ornithine [extracellular] + serine [cytosol]. HMR_5844, encoded by SLC7A6. PMID 14770309, 14770310.
- citrulline [cytosol] + Na+ [extracellular] + serine [extracellular] → citrulline [extracellular] + Na+ [cytosol] + serine [cytosol]. HMR_5846, encoded by SLC7A6. PMID 14770309, 14770310.
- H+ [extracellular] + serine [extracellular] → H+ [cytosol] + serine [cytosol]. HMR_6374, encoded by SLC36A1 or SLC36A4. PMID 12748860.
- Na+ [extracellular] + serine [extracellular] → Na+ [cytosol] + serine [cytosol]. HMR_6375, encoded by SLC38A1 or SLC38A2 or SLC6A14. PMID 12845534, 10823827, 11452978, 15632147.
- H+ [cytosol] + Na+ [extracellular] + serine [extracellular] → H+ [extracellular] + Na+ [cytosol] + serine [cytosol]. HMR_6381, encoded by SLC38A5 or SLC38A1 or SLC38A2 or SLC6A14. PMID 12845534.
- H+ [cytosol] + 2 Na+ [extracellular] + serine [extracellular] → H+ [extracellular] + 2 Na+ [cytosol] + serine [cytosol]. HMR_8735, encoded by SLC38A5.
- chloride [extracellular] + 2 Na+ [extracellular] + serine [extracellular] → chloride [cytosol] + 2 Na+ [cytosol] + serine [cytosol]. HMR_9600, encoded by SLC6A9 or SLC6A14.
- cysteine [extracellular] + histidine [cytosol] + Na+ [extracellular] → cysteine [cytosol] + histidine [extracellular] + Na+ [cytosol]. HMR_5870, encoded by SLC7A6. PMID 14770309, 14770310.
- asparagine [extracellular] + histidine [cytosol] + Na+ [extracellular] → asparagine [cytosol] + histidine [extracellular] + Na+ [cytosol]. HMR_5885, encoded by SLC7A6. PMID 14770309, 14770310.
- histidine [cytosol] + homoserine [extracellular] + Na+ [extracellular] → histidine [extracellular] + homoserine [cytosol] + Na+ [cytosol]. HMR_5900, encoded by SLC7A6. PMID 14770309, 14770310.
- histidine [cytosol] + isoleucine [extracellular] + Na+ [extracellular] → histidine [extracellular] + isoleucine [cytosol] + Na+ [cytosol]. HMR_5905, encoded by SLC7A6. PMID 14770309, 14770310.
- H+ [cytosol] + histidine [cytosol] + ornithine [mitochondria] → H+ [mitochondria] + histidine [mitochondria] + ornithine [cytosol]. HMR_6313, encoded by SLC25A15. PMID 14598172.
- histidine [mitochondria] + ornithine [cytosol] + H+ [inner mitochondria] → H+ [mitochondria] + histidine [cytosol] + ornithine [mitochondria]. HMR_6314, encoded by SLC25A15. PMID 14598172.
- H+ [cytosol] + ornithine [mitochondria] → H+ [mitochondria] + ornithine [cytosol]. HMR_5105, encoded by SLC25A15. PMID 14598172, 8132483.
- alanine [extracellular] + Na+ [extracellular] + ornithine [cytosol] → alanine [cytosol] + Na+ [cytosol] + ornithine [extracellular]. HMR_5834, encoded by SLC7A6. PMID 14770309, 14770310.
- glutamine [extracellular] + Na+ [extracellular] + ornithine [cytosol] → glutamine [cytosol] + Na+ [cytosol] + ornithine [extracellular]. HMR_5839, encoded by SLC7A6. PMID 14770309, 14770310.
- asparagine [extracellular] + Na+ [extracellular] + ornithine [cytosol] → asparagine [cytosol] + Na+ [cytosol] + ornithine [extracellular]. HMR_5884, encoded by SLC7A6. PMID 14770309, 14770310.
- homoserine [extracellular] + Na+ [extracellular] + ornithine [cytosol] → homoserine [cytosol] + Na+ [cytosol] + ornithine [extracellular]. HMR_5899, encoded by SLC7A6. PMID 14770309, 14770310.
- isoleucine [extracellular] + Na+ [extracellular] + ornithine [cytosol] → isoleucine [cytosol] + Na+ [cytosol] + ornithine [extracellular]. HMR_5904, encoded by SLC7A6. PMID 14770309, 14770310.
- lysine [mitochondria] + ornithine [cytosol] + H+ [inner mitochondria] → H+ [mitochondria] + lysine [cytosol] + ornithine [mitochondria]. HMR_6301, encoded by SLC25A15. PMID 14598172.
- homoserine [extracellular] + lysine [cytosol] + Na+ [extracellular] → homoserine [cytosol] + lysine [extracellular] + Na+ [cytosol]. HMR_5897, encoded by SLC7A6. PMID 14770309, 14770310.
- lysine [cytosol] + ornithine [mitochondria] + H+ [inner mitochondria] → H+ [mitochondria] + lysine [mitochondria] + ornithine [cytosol]. HMR_6302, encoded by SLC25A15. PMID 14598172.
- H+ [cytosol] + lysine [mitochondria] → H+ [mitochondria] + lysine [cytosol]. HMR_6321, encoded by SLC25A15. PMID 14598172, 8132483.
- arginine [mitochondria] + ornithine [cytosol] + H+ [inner mitochondria] → arginine [cytosol] + H+ [mitochondria] + ornithine [mitochondria]. HMR_6307, encoded by SLC25A15. PMID 14598172.
- arginine [cytosol] + asparagine [extracellular] + Na+ [extracellular] → arginine [extracellular] + asparagine [cytosol] + Na+ [cytosol]. HMR_5883, encoded by SLC7A6. PMID 14770309, 14770310.
- arginine [cytosol] + homoserine [extracellular] + Na+ [extracellular] → arginine [extracellular] + homoserine [cytosol] + Na+ [cytosol]. HMR_5898, encoded by SLC7A6. PMID 14770309, 14770310.
- arginine [cytosol] + isoleucine [extracellular] + Na+ [extracellular] → arginine [extracellular] + isoleucine [cytosol] + Na+ [cytosol]. HMR_5903, encoded by SLC7A6. PMID 14770309, 14770310.
- arginine [cytosol] + ornithine [mitochondria] + H+ [inner mitochondria] → arginine [mitochondria] + H+ [mitochondria] + ornithine [cytosol]. HMR_6308, encoded by SLC25A15. PMID 14598172.
- arginine [mitochondria] + H+ [cytosol] → arginine [cytosol] + H+ [mitochondria]. HMR_6324, encoded by SLC25A15. PMID 14598172, 8132483.
- arginine [cytosol] + H+ [inner mitochondria] → arginine [mitochondria] + H+ [mitochondria]. HMR_6323, encoded by SLC25A15. PMID 14598172, 18406340.
- arginine [cytosol] + H+ [mitochondria] ⇌ arginine [mitochondria] + H+ [cytosol]. Arginine Mitochondrial Transport via Ornithine Carrier (EC 4.3.2.1), encoded by SLC25A15. PMID 14598172.
- alanine [extracellular] + arginine [cytosol] + H+ [extracellular] → alanine [cytosol] + arginine [extracellular] + H+ [cytosol]. Transport of Alanine by Y+Lat1 Or Y+Lat2 with Symporter of H, encoded by (SLC7A6 and SLC3A2) or (SLC7A7 and SLC3A2). PMID 11546643, 18195088.
- arginine [cytosol] + glutamine [extracellular] + H+ [extracellular] → arginine [extracellular] + glutamine [cytosol] + H+ [cytosol]. Transport of Glutamine by Y+Lat1 Or Y+Lat2 with Symporter of H, encoded by (SLC7A6 and SLC3A2) or (SLC7A7 and SLC3A2). PMID 11546643, 18195088.
- arginine [cytosol] + H+ [extracellular] + leucine [extracellular] → arginine [extracellular] + H+ [cytosol] + leucine [cytosol]. Transport of Leucine by Y+Lat1 Or Y+Lat2 with Symporter of H, encoded by (SLC7A6 and SLC3A2) or (SLC7A7 and SLC3A2). PMID 11546643, 18195088.
- citrulline [mitochondria] + ornithine [cytosol] + H+ [inner mitochondria] → citrulline [cytosol] + H+ [mitochondria] + ornithine [mitochondria]. HMR_6317, encoded by SLC25A15. PMID 14598172.
- citrulline [cytosol] + glycine [extracellular] + Na+ [extracellular] → citrulline [extracellular] + glycine [cytosol] + Na+ [cytosol]. HMR_5831, encoded by SLC7A6. PMID 14770309, 14770310.
- alanine [extracellular] + citrulline [cytosol] + Na+ [extracellular] → alanine [cytosol] + citrulline [extracellular] + Na+ [cytosol]. HMR_5836, encoded by SLC7A6. PMID 14770309, 14770310.
- citrulline [cytosol] + glutamine [extracellular] + Na+ [extracellular] → citrulline [extracellular] + glutamine [cytosol] + Na+ [cytosol]. HMR_5841, encoded by SLC7A6. PMID 14770309, 14770310.
- citrulline [cytosol] + cysteine [extracellular] + Na+ [extracellular] → citrulline [extracellular] + cysteine [cytosol] + Na+ [cytosol]. HMR_5871, encoded by SLC7A6. PMID 14770309, 14770310.
- citrulline [cytosol] + leucine [extracellular] + Na+ [extracellular] → citrulline [extracellular] + leucine [cytosol] + Na+ [cytosol]. HMR_5876, encoded by SLC7A6. PMID 14770309, 14770310.
- asparagine [extracellular] + citrulline [cytosol] + Na+ [extracellular] → asparagine [cytosol] + citrulline [extracellular] + Na+ [cytosol]. HMR_5886, encoded by SLC7A6. PMID 14770309, 14770310.
- citrulline [cytosol] + homoserine [extracellular] + Na+ [extracellular] → citrulline [extracellular] + homoserine [cytosol] + Na+ [cytosol]. HMR_5901, encoded by SLC7A6. PMID 14770309, 14770310.
- citrulline [cytosol] + isoleucine [extracellular] + Na+ [extracellular] → citrulline [extracellular] + isoleucine [cytosol] + Na+ [cytosol]. HMR_5906, encoded by SLC7A6. PMID 14770309, 14770310.
- citrulline [cytosol] + H+ [cytosol] + ornithine [mitochondria] → citrulline [mitochondria] + H+ [mitochondria] + ornithine [cytosol]. HMR_6318, encoded by SLC25A15. PMID 14598172.
- citrulline [mitochondria] + H+ [inner mitochondria] → citrulline [cytosol] + H+ [mitochondria]. HMR_6327, encoded by SLC25A15. PMID 14598172, 8132483.
- citrulline [mitochondria] ⇌ citrulline [cytosol]. Citrulline Mitochondrial Transport via Proton Antiport (EC 3.2.1.14), encoded by SLC25A15. PMID 14598172.
- chloride [extracellular] + leucine [extracellular] + 2 Na+ [extracellular] → chloride [cytosol] + leucine [cytosol] + 2 Na+ [cytosol]. HMR_9595, encoded by SLC6A9 or SLC6A14.
- chloride [extracellular] + isoleucine [extracellular] + 2 Na+ [extracellular] → chloride [cytosol] + isoleucine [cytosol] + 2 Na+ [cytosol]. HMR_9594, encoded by SLC6A9 or SLC6A14.
- homoserine [extracellular] + Na+ [extracellular] → homoserine [cytosol] + Na+ [cytosol]. HMR_6379, encoded by SLC7A1. PMID 12845534, 10823827, 11452978, 15632147.
- H+ [cytosol] + homoserine [extracellular] + Na+ [extracellular] → H+ [extracellular] + homoserine [cytosol] + Na+ [cytosol]. HMR_6383, encoded by SLC7A1. PMID 12845534.
- glutamine [extracellular] + H+ [cytosol] + Na+ [extracellular] → glutamine [cytosol] + H+ [extracellular] + Na+ [cytosol]. HMR_6380, encoded by SLC38A5 or SLC38A1 or SLC38A2 or SLC6A14. PMID 12845534.
- glycine [extracellular] + H+ [extracellular] → glycine [cytosol] + H+ [cytosol]. HMR_6371, encoded by SLC36A1 or SLC36A4. PMID 12748860.
- glycine [extracellular] + H+ [cytosol] + Na+ [extracellular] → glycine [cytosol] + H+ [extracellular] + Na+ [cytosol]. HMR_9606, encoded by SLC38A5.
- chloride [extracellular] + glycine [extracellular] + Na+ [extracellular] → chloride [cytosol] + glycine [cytosol] + Na+ [cytosol]. HMR_9616, encoded by SLC6A9.
- cysteine [extracellular] + Na+ [extracellular] → cysteine [cytosol] + Na+ [cytosol]. HMR_6377, encoded by SLC1A5 or SLC1A4 or SLC6A14. PMID 12845534, 10823827, 11452978, 15632147.
- chloride [extracellular] + cysteine [extracellular] + 2 Na+ [extracellular] → chloride [cytosol] + cysteine [cytosol] + 2 Na+ [cytosol]. HMR_9599, encoded by SLC6A9 or SLC6A14.
- asparagine [extracellular] + H+ [cytosol] + Na+ [extracellular] → asparagine [cytosol] + H+ [extracellular] + Na+ [cytosol]. HMR_6382, encoded by SLC38A5 or SLC38A1 or SLC38A2 or SLC6A14. PMID 12845534.
- alanine [extracellular] + H+ [extracellular] → alanine [cytosol] + H+ [cytosol]. HMR_6372, encoded by SLC36A1 or SLC36A4. PMID 12748860.
- alanine [extracellular] + chloride [extracellular] + 2 Na+ [extracellular] → alanine [cytosol] + chloride [cytosol] + 2 Na+ [cytosol]. HMR_9591, encoded by SLC6A9 or SLC6A14.
- alanine [extracellular] + H+ [cytosol] + Na+ [extracellular] → alanine [cytosol] + H+ [extracellular] + Na+ [cytosol]. HMR 9605, encoded by SLC38A5.
- alanine [extracellular] + Na+ [extracellular] + trans-4-hydroxy-L-proline [cytosol] → alanine [cytosol] + Na+ [cytosol] + trans-4-hydroxy-L-proline [extracellular]. Transport of Hydroxy-Proline, encoded by SLC1A4. PMID 14502423, 17475673.
- chloride [extracellular] → chloride [cytosol]. HMR_6058, encoded by SLC26A7. PMID 12811560.
- chloride [extracellular] + HCO3- [cytosol] → chloride [cytosol] + HCO3- [extracellular]. HMR_6525, encoded by SLC4A3 or SLC4A2.
- GSH [cytosol] + HCO3- [cytosol] + tauroursodeoxycholate [extracellular] ⇌ GSH [extracellular] + HCO3- [extracellular] + tauroursodeoxycholate [cytosol]. HMR_6064, encoded by SLCO1A2 and SLCO1B3. PMID 11076394, 11076396, 14579113.
- glutathionyl-leukotriene C4 [cytosol] + HCO3- [cytosol] + lithocholate [extracellular] ⇌ glutathionyl-leukotriene C4 [extracellular] + HCO3- [extracellular] + lithocholate [cytosol]. HMR_6068, encoded by SLCO1A2 and SLCO1B3. PMID 11076394, 11076396, 14579113.
- glutathionyl-leukotriene C4 [cytosol] + glycoursodeoxycholate [extracellular] + HCO3- [cytosol] ⇌ glutathionyl-leukotriene C4 [extracellular] + glycoursodeoxycholate [cytosol] + HCO3- [extracellular]. HMR_6083, encoded by SLCO1A2 and SLCO1B3. PMID 11076394, 11076396, 14579113.
- glycoursodeoxycholate [extracellular] + HCO3- [cytosol] + S-glutathionyl-ethacrynic acid [cytosol] ⇌ glycoursodeoxycholate [cytosol] + HCO3- [extracellular] + S-glutathionyl-ethacrynic acid [extracellular]. HMR_6085, encoded by SLCO1A2 and SLCO1B3. PMID 11076394, 11076396, 14579113.
- HCO3- [cytosol] + S-glutathionyl-ethacrynic acid [cytosol] + sulfotaurolithocholate [extracellular] ⇌ HCO3- [extracellular] + S-glutathionyl-ethacrynic acid [extracellular] + sulfotaurolithocholate [cytosol]. HMR_6091, encoded by SLCO1A2 and SLCO1B3. PMID 11076394, 11076396, 14579113.
- bilirubin [extracellular] + HCO3- [cytosol] + S-glutathionyl-ethacrynic acid [cytosol] ⇌ bilirubin [cytosol] + HCO3- [extracellular] + S-glutathionyl-ethacrynic acid [extracellular]. HMR_6110, encoded by SLCO1A2 and SLCO1B3. PMID 14579113, 11076396.